Path2Models BMID000000140304: Cysteine and methionine metabolism
Organism: Granulibacter bethesdensis (strain ATCC BAA-1260 / CGDNIH1)
39 reactions and 52 genes.
The model assigns no subsystems; reactions are grouped by the KEGG pathway of their KEGG reaction, so a group may be only a fragment of its pathway. Arrows are two-way because the pipeline did not curate directions.

- ATP + L-aspartate(1-) <-> 4-phosphonato-L-aspartic acid(2-) + ADP in the intracellular. ATP:L-aspartate 4-phosphotransferase (EC 2.7.2.4), encoded by GbCGDNIH1_0600 or MetaCyc_GHON_613_MONOMER.
- H(+) + 4-phosphonato-L-aspartic acid(2-) + NADPH <-> L-aspartate 4-semialdehyde + NADP(+) + phosphate in the intracellular. L-Aspartate-4-semialdehyde:NADP+ oxidoreductase (phosphorylating) (EC 1.2.1.11), encoded by GbCGDNIH1_2081 or MetaCyc_GHON_2131_MONOMER.
- H(+) + NADH(2-) + L-aspartate 4-semialdehyde <-> L-homoserine zwitterion + NAD(+) in the intracellular. L-Homoserine:NAD+ oxidoreductase (EC 1.1.1.3), encoded by GbCGDNIH1_1434.
- H(+) + L-aspartate 4-semialdehyde + NADPH <-> L-homoserine zwitterion + NADP(+) in the intracellular. L-homoserine:NADP+ oxidoreductase (EC 1.1.1.3), encoded by GbCGDNIH1_1434 or MetaCyc_GHON_1471_MONOMER.
- CoA + O-acetyl-L-homoserine zwitterion <-> acetyl-CoA(4-) + L-homoserine zwitterion in the intracellular. Acetyl-CoA:L-homoserine O-acetyltransferase (EC 2.3.1.31), encoded by GbCGDNIH1_0142 or MetaCyc_GHON_144_MONOMER.
- CoA + O-acetyl-L-serine zwitterion <-> acetyl-CoA(4-) + L-serine in the intracellular. acetyl-CoA:L-serine O-acetyltransferase (EC 2.3.1.30), encoded by GbCGDNIH1_2272 or MetaCyc_GHON_2322_MONOMER.
- 2-aminoacrylic acid + H2O <-> L-serine in the intracellular. L-Serine hydro-lyase (EC 4.3.1.17), encoded by GbCGDNIH1_0078.
- H2O + 5-(methylsulfanyl)-2,3-dioxopentyl phosphate(2-) <-> S-methyl-5-thio-D-ribulose 1-phosphate(2-) in the intracellular. S-methyl-5-thio-D-ribulose-1-phosphate hydro-lyase (EC 4.2.1.109), encoded by GbCGDNIH1_2265 or MetaCyc_GHON_2315_MONOMER.
- S-methyl-5-thio-alpha-D-ribose 1-phosphate(2-) <-> S-methyl-5-thio-D-ribulose 1-phosphate(2-) in the intracellular. 5-Methylthio-5-deoxy-D-ribose-1-phosphate ketol-isomerase (EC 5.3.1.23), encoded by GbCGDNIH1_1394 or MetaCyc_GHON_1430_MONOMER.
- adenine + S-methyl-5-thio-alpha-D-ribose 1-phosphate(2-) <-> 5'-S-methyl-5'-thioadenosine + phosphate in the intracellular. S-methyl-5'-thioadenosine:phosphate S-methyl-5-thio-alpha-D-ribosyl-transferase (EC 2.4.2.28), encoded by GbCGDNIH1_1721 or MetaCyc_GHON_1762_MONOMER.
- adenine + 5-S-methyl-5-thio-alpha-D-ribofuranose <-> 5'-S-methyl-5'-thioadenosine + H2O in the intracellular. Methylthioadenosine methylthioribohydrolase (EC 3.2.2.16, 3.2.2.9), encoded by GbCGDNIH1_2407 or MetaCyc_GHON_2464_MONOMER.
- H(+) + spermidine(3+) + 5'-S-methyl-5'-thioadenosine <-> putrescine + S-adenosylmethioninaminium in the intracellular. S-adenosylmethioninamine:putrescine 3-aminopropyltransferase (EC 2.5.1.16), encoded by GbCGDNIH1_1386 or MetaCyc_GHON_1466_MONOMER or MetaCyc_GHON_1422_MONOMER.
- H(+) + S-adenosyl-L-methionine <-> CO(2) + S-adenosylmethioninaminium in the intracellular. S-adenosyl-L-methionine carboxy-lyase [(5-deoxy-5-adenosyl)(3-aminopropyl)methylsulfonium-forming] (EC 4.1.1.50), encoded by GbCGDNIH1_1385 or MetaCyc_GHON_1421_MONOMER.
- H(+) + 5'-S-methyl-5'-thioadenosine + spermine(4+) <-> spermidine(3+) + S-adenosylmethioninaminium in the intracellular. S-adenosylmethioninamine:spermidine 3-aminopropyltransferase (EC 2.5.1.16, 2.5.1.22), encoded by GbCGDNIH1_1386 or MetaCyc_GHON_1422_MONOMER.
- H2O + L-cystathionine dizwitterion <-> homocysteine zwitterion + NH4(+) + pyruvate in the intracellular. L-cystathionine L-homocysteine-lyase (deaminating; pyruvate-forming) (EC 4.4.1.8), encoded by GbCGDNIH1_0970 or MetaCyc_GHON_997_MONOMER.
- O-succinyl-L-homoserinate(1-) + hydrogen sulfide <-> homocysteine zwitterion + succinate(2-) in the intracellular. O4-succinyl-L-homoserine:hydrogen sulfide S-(3-amino-3-carboxypropyl)transferase (EC 2.5.1.-, 2.5.1.48, 4.2.99.9), encoded by GbCGDNIH1_0089 or MetaCyc_GHON_90_MONOMER.
- L-methionine zwitterion + (6S)-5,6,7,8-tetrahydrofolate <-> homocysteine zwitterion + 5-methyltetrahydrofolate(2-) in the intracellular. 5-Methyltetrahydrofolate:L-homocysteine S-methyltransferase (EC 2.1.1.13, 2.1.1.14), encoded by GbCGDNIH1_0151 or GbCGDNIH1_0783 or GbCGDNIH1_1976 or MetaCyc_GHON_153_MONOMER.
- homocysteine zwitterion + 5-methyltetrahydropteroyltri-L-glutamate(4-) <-> tetrahydropteroyltri-L-glutamate(4-) + L-methionine zwitterion in the intracellular. 5-Methyltetrahydropteroyltri-L-glutamate:L-homocysteine S-methyltransferase (EC 2.1.1.14), encoded by GbCGDNIH1_0783 or GbCGDNIH1_0151 or GbCGDNIH1_1976 or MetaCyc_GHON_804_MONOMER.
- H2O + ATP + L-methionine zwitterion <-> diphosphate(3-) + S-adenosyl-L-methionine + phosphate in the intracellular. ATP:L-methionine S-adenosyltransferase (EC 2.5.1.6), encoded by GbCGDNIH1_2399 or MetaCyc_GHON_2456_MONOMER.
- H(+) + S-adenosyl-L-homocysteine + L-methionine zwitterion <-> homocysteine zwitterion + S-adenosyl-L-methionine in the intracellular. S-Adenosyl-L-methionine:L-homocysteine S-methyltransferase (EC 2.1.1.-, 2.1.1.10), encoded by GbCGDNIH1_1976 or GbCGDNIH1_0151 or GbCGDNIH1_0783.
- S-adenosyl-L-homocysteine + H2O <-> homocysteine zwitterion + adenosine in the intracellular. S-Adenosyl-L-homocysteine hydrolase (EC 3.3.1.1), encoded by GbCGDNIH1_0064 or MetaCyc_GHON_64_MONOMER.
- O-acetyl-L-homoserine zwitterion + hydrogen sulfide <-> homocysteine zwitterion + acetate in the intracellular. O-acetyl-L-homoserine:hydrogen sulfide S-(3-amino-3-carboxypropyl)transferase (EC 2.5.1.49, 4.2.99.10, 4.2.99.8), encoded by GbCGDNIH1_0510 or MetaCyc_GHON_521_MONOMER.
- acetate + L-cysteine zwitterion <-> O-acetyl-L-serine zwitterion + hydrogen sulfide in the intracellular. O3-acetyl-L-serine:hydrogen-sulfide 2-amino-2-carboxyethyltransferase (EC 2.5.1.47, 2.5.1.49, 2.5.1.65, 4.2.99.8), encoded by GbCGDNIH1_0906 or GbCGDNIH1_1397 or MetaCyc_GHON_521_MONOMER or MetaCyc_GHON_929_MONOMER or MetaCyc_GHON_1433_MONOMER.
- H(+) + S-sulfo-L-cysteine + acetate <-> trioxidosulfanidosulfate(1-) + O-acetyl-L-serine zwitterion in the intracellular. O3-Acetyl-L-serine acetate-lyase (adding hydrogen sulfide) (EC 2.5.1.47, 2.5.1.48), encoded by MetaCyc_GHON_521_MONOMER or MetaCyc_GHON_929_MONOMER or MetaCyc_GHON_1433_MONOMER.
- pyruvate + trioxidosulfanidosulfate(1-) <-> 3-mercaptopyruvate + HSO(3)(-) in the intracellular. 3-Mercaptopyruvate:cyanide sulfurtransferase (EC 2.8.1.2), encoded by GbCGDNIH1_0971.
- 2-oxoglutarate + L-cysteine zwitterion <-> 3-mercaptopyruvate + glutamate(1-) in the intracellular. L-cysteine:2-oxoglutarate aminotransferase (EC 2.6.1.1), encoded by GbCGDNIH1_0715 or GbCGDNIH1_0716.
- 2-oxoglutarate + L-cysteine zwitterion <-> 3-mercaptopyruvate + L-glutamate in the intracellular. L-Cysteine:2-oxoglutarate aminotransferase (EC 2.6.1.1, 2.6.1.3), encoded by GbCGDNIH1_0715 or GbCGDNIH1_0716.
- 2-oxoglutarate + L-cysteate(1-) <-> 3-sulfonatopyruvate(2-) + L-glutamate in the intracellular. L-cysteate:2-oxoglutarate aminotransferase (EC 2.6.1.1), encoded by GbCGDNIH1_0715 or GbCGDNIH1_0716 or MetaCyc_GHON_389_MONOMER or MetaCyc_GHON_730_MONOMER or MetaCyc_GHON_731_MONOMER.
- 2-oxoglutarate + 3-sulfino-L-alanine <-> 3-sulfinyl-pyruvate + L-glutamate in the intracellular. 3-sulfino-L-alanine:2-oxoglutarate aminotransferase (EC 2.6.1.-, 2.6.1.1), encoded by GbCGDNIH1_0715 or GbCGDNIH1_0716.
- H(+) + thioredoxin + trioxidosulfanidosulfate(1-) + O-acetyl-L-homoserine zwitterion <-> homocysteine zwitterion + thioredoxin disulfide + acetate + HSO(3)(-) in the intracellular. O-acetyl-L-homoserine acetate-lyase (L-homocysteine forming) (EC 2.5.1.49), encoded by GbCGDNIH1_0510.
- homocysteine zwitterion + betaine <-> N,N-dimethylglycine zwitterion + L-methionine zwitterion in the intracellular. Trimethylaminoacetate:L-homosysteine S-methyltransferase (EC 2.1.1.5), encoded by GbCGDNIH1_0151 or GbCGDNIH1_0783 or GbCGDNIH1_1976.
- homocysteine zwitterion + (S)-4,5-dihydroxypentane-2,3-dione <-> S-(5-deoxy-D-ribos-5-yl)-L-homocysteine zwitterion in the intracellular. S-(5-deoxy-D-ribos-5-yl)-L-homocysteine homocysteine-lyase [(4S)-4,5-dihydroxypentan-2,3-dione-forming] (EC 4.4.1.21), no gene assigned.
- adenine + S-(5-deoxy-D-ribos-5-yl)-L-homocysteine zwitterion <-> S-adenosyl-L-homocysteine + H2O in the intracellular. S-Adenosyl-L-homocysteine homocysteinylribohydrolase (EC 3.2.2.9), encoded by GbCGDNIH1_2407.
- H2O + L-cysteine zwitterion <-> H(+) + NH4(+) + pyruvate + hydrogen sulfide in the intracellular. L-Cysteine hydrogen-sulfide-lyase (deaminating; pyruvate-forming) (EC 4.1.99.1, 4.4.1.1, 4.4.1.8), encoded by GbCGDNIH1_0970.
- H2O + L-cystine zwitterion <-> NH4(+) + pyruvate + 3-disulfanyl-L-alanine zwitterion in the intracellular. L-Cystine L-Cysteine-lyase (deaminating) (EC 4.4.1.1, 4.4.1.8), encoded by GbCGDNIH1_0970.
- H(+) + succinate(2-) + L-cystathionine dizwitterion <-> L-cysteine zwitterion + O-succinyl-L-homoserinate(1-) in the intracellular. O-Succinyl-L-homoserine succinate-lyase (adding cysteine) (EC 2.5.1.48, 4.2.99.9), encoded by MetaCyc_GHON_997_MONOMER.
- H2O + 5-(methylsulfanyl)-2,3-dioxopentyl phosphate(2-) <-> H(+) + 1,2-dihydroxy-3-keto-5-methylthiopentene + phosphate in the intracellular. 2-hydroxy-5-(methylthio)-3-oxopent-1-enyl phosphate phosphohydrolase (EC 3.1.3.77, 3.1.3.87), encoded by GbCGDNIH1_2267 or MetaCyc_GHON_2317_MONOMER.
- H(+) + 4-methylthio-2-oxobutanoate + formate <-> dioxygen + 1,2-dihydroxy-3-keto-5-methylthiopentene in the intracellular. 1,2-dihydroxy-5-(methylthio)pent-1-en-3-one:oxygen oxidoreductase (formate-forming) (EC 1.13.11.54), encoded by GbCGDNIH1_2266.
- H(+) + dioxygen + 1,2-dihydroxy-3-keto-5-methylthiopentene <-> H(+) + 3-(methylthio)propionate + carbon monoxide(1+) + formate in the intracellular. 1,2-dihydroxy-5-(methylthio)pent-1-en-3-one:oxygen oxidoreductase (formate- and CO-forming) (EC 1.13.11.53), encoded by GbCGDNIH1_2266.

Genes: GbCGDNIH1_0600, MetaCyc_GHON_613_MONOMER, GbCGDNIH1_2081, MetaCyc_GHON_2131_MONOMER, GbCGDNIH1_1434, MetaCyc_GHON_1471_MONOMER, GbCGDNIH1_0089, MetaCyc_GHON_90_MONOMER, GbCGDNIH1_2266, GbCGDNIH1_2265, MetaCyc_GHON_2315_MONOMER, GbCGDNIH1_1394, MetaCyc_GHON_1430_MONOMER, GbCGDNIH1_1721, MetaCyc_GHON_1762_MONOMER, GbCGDNIH1_2407, MetaCyc_GHON_2464_MONOMER, GbCGDNIH1_1386, MetaCyc_GHON_1466_MONOMER, MetaCyc_GHON_1422_MONOMER, GbCGDNIH1_1385, MetaCyc_GHON_1421_MONOMER, GbCGDNIH1_0151, GbCGDNIH1_0783, GbCGDNIH1_1976, MetaCyc_GHON_153_MONOMER, GbCGDNIH1_0970, MetaCyc_GHON_997_MONOMER, MetaCyc_GHON_804_MONOMER, GbCGDNIH1_2399, MetaCyc_GHON_2456_MONOMER, GbCGDNIH1_0064, MetaCyc_GHON_64_MONOMER, GbCGDNIH1_2267, MetaCyc_GHON_2317_MONOMER, GbCGDNIH1_0906, GbCGDNIH1_1397, MetaCyc_GHON_521_MONOMER, MetaCyc_GHON_929_MONOMER, MetaCyc_GHON_1433_MONOMER, GbCGDNIH1_2272, MetaCyc_GHON_2322_MONOMER, GbCGDNIH1_0078, GbCGDNIH1_0715, GbCGDNIH1_0716, MetaCyc_GHON_389_MONOMER, MetaCyc_GHON_730_MONOMER, MetaCyc_GHON_731_MONOMER, GbCGDNIH1_0971, GbCGDNIH1_0142, MetaCyc_GHON_144_MONOMER, GbCGDNIH1_0510